Glycerophospholipid metabolism in an organism or community that the file does not name
Subsystem of iRHx_sap_KO_ppc.smbl (St659/SodalisFBAEvolution), a genome-scale metabolic model of an organism or community that the file does not name. It holds 52 reactions.
The model file names no subsystems; reactions are grouped by the subsystem or pathway that their identifiers have in BiGG, VMH, KEGG or MetaCyc, so a group may be only a fragment of its pathway.

reaction | equation | compartment | EC | gene rule | PMID
Acylphosphatase (C18:1) | H2O + Octadecanoyl-phosphate (n-C18:1) => 2 H+ + Octadecenoate (n-C18:1) + Phosphate | cytosol | - | - | -
Cardiolipin synthase (periplasmic, n-C12:0) | 2 Phosphatidylglycerol (didodecanoyl, n-C12:0) <=> Cardiolipin (tetradodecanoyl, n-C12:0) + Glycerol | periplasm | - | - | -
Cardiolipin synthase (periplasmic, n-C14:0) | 2 Phosphatidylglycerol (ditetradecanoyl, n-C14:0) <=> Cardiolipin (tetratetradecanoyl, n-C14:0) + Glycerol | periplasm | - | - | -
Cardiolipin synthase (periplasmic, n-C14:1) | 2 Phosphatidylglycerol (ditetradec-7-enoyl, n-C14:1) <=> Cardiolipin (tetratetradec-7-enoyl, n-C14:1) + Glycerol | periplasm | - | - | -
Cardiolipin synthase (periplasmic, n-C16:0) | 2 Phosphatidylglycerol (dihexadecanoyl, n-C16:0) <=> Cardiolipin (tetrahexadecanoyl, n-C16:0) + Glycerol | periplasm | - | - | -
Cardiolipin synthase (periplasmic, n-C16:1) | 2 Phosphatidylglycerol (dihexadec-9-enoyl, n-C16:1) <=> Cardiolipin (tetrahexadec-9-enoyl, n-C16:1) + Glycerol | periplasm | - | - | -
Cardiolipin synthase (periplasmic, n-C18:0) | 2 Phosphatidylglycerol (dioctadecanoyl, n-C18:0) <=> Cardiolipin (tetraoctadecanoyl, n-C18:0) + Glycerol | periplasm | - | - | -
Cardiolipin synthase (periplasmic, n-C18:1) | 2 Phosphatidylglycerol (dioctadec-11-enoyl, n-C18:1) <=> Cardiolipin (tetraoctadec-11-enoyl, n-C18:1) + Glycerol | periplasm | - | - | -
Glycerophosphodiester phosphodiesterase (Glycerophosphocholine) | Sn-Glycero-3-phosphocholine + H2O => Choline C5H14NO + Glycerol 3-phosphate + H+ | cytosol | 3.1.4.2, 3.1.4.46 | - | -
Acyl-phosphate:glycerol-3-phosphate acyltransferase (C12:0) | Dodecanoly-phosphate (n-C12:0) + Glycerol 3-phosphate => 1-dodecanoyl-sn-glycerol 3-phosphate + H+ + Phosphate | cytosol | - | - | -
Acyl-phosphate:glycerol-3-phosphate acyltransferase (C14:0) | Glycerol 3-phosphate + Tetradecanoyl-phosphate (n-C14:0) => 1-tetradecanoyl-sn-glycerol 3-phosphate + H+ + Phosphate | cytosol | - | - | -
Acyl-phosphate:glycerol-3-phosphate acyltransferase (C14:1) | Glycerol 3-phosphate + Tetradecanoyl-phosphate (n-C14:1) => 1-tetradec-7-enoyl-sn-glycerol 3-phosphate + H+ + Phosphate | cytosol | - | - | -
Acyl-phosphate:glycerol-3-phosphate acyltransferase (C16:0) | Glycerol 3-phosphate + Hexadecanoyl-phosphate (n-C16:0) => 1-hexadecanoyl-sn-glycerol 3-phosphate + H+ + Phosphate | cytosol | - | - | -
Acyl-phosphate:glycerol-3-phosphate acyltransferase (C16:1) | Glycerol 3-phosphate + Hexadecanoyl-phosphate (n-C16:1) => 1-hexadec-9-enoyl-sn-glycerol 3-phosphate + H+ + Phosphate | cytosol | - | - | -
Acyl-phosphate:glycerol-3-phosphate acyltransferase (C18:0) | Glycerol 3-phosphate + Octadecanoyl-phosphate (n-C18:0) => 1-octadecanoyl-sn-glycerol 3-phosphate + H+ + Phosphate | cytosol | - | - | -
Acyl-phosphate:glycerol-3-phosphate acyltransferase (C18:1) | Glycerol 3-phosphate + Octadecanoyl-phosphate (n-C18:1) => 1-octadec-11-enoyl-sn-glycerol 3-phosphate + H+ + Phosphate | cytosol | - | - | -
1-octadec-7-enoyl-sn-glycerol 3-phosphate O-acyltransferase (n-C18:1) | 1-octadec-11-enoyl-sn-glycerol 3-phosphate + Cis-octadec-11-enoyl-[acyl-carrier protein] (n-C18:1) => Acyl carrier protein + 1,2-dioctadec-11-enoyl-sn-glycerol 3-phosphate | cytosol | 2.3.1.51 | - | -
CDP-diacylglycerol synthetase (n-C18:1) | CTP C9H12N3O14P3 + H+ + 1,2-dioctadec-11-enoyl-sn-glycerol 3-phosphate => CDP-1,2-dioctadec-11-enoylglycerol + Diphosphate | cytosol | 2.7.7.41 | - | -
CDP-Diacylglycerol pyrophostatase (n-C18:1) | CDP-1,2-dioctadec-11-enoylglycerol + H2O => CMP C9H12N3O8P + 2 H+ + 1,2-dioctadec-11-enoyl-sn-glycerol 3-phosphate | cytosol | 3.6.1.26 | - | -
Phosphatidate phosphatase (n-C18:1) | H2O + 1,2-dioctadec-11-enoyl-sn-glycerol 3-phosphate => 1,2-Diacyl-sn-glycerol (dioctadec-11-enoyl, n-C18:1) + Phosphate | cytosol | - | - | -
Diacylglycerol kinase (n-C18:1) | 1,2-Diacyl-sn-glycerol (dioctadec-11-enoyl, n-C18:1) + ATP C10H12N5O13P3 => ADP C10H12N5O10P2 + H+ + 1,2-dioctadec-11-enoyl-sn-glycerol 3-phosphate | cytosol | - | - | -
Phosphatidylglycerol synthase (n-C18:1) | CDP-1,2-dioctadec-11-enoylglycerol + Glycerol 3-phosphate => CMP C9H12N3O8P + H+ + Phosphatidylglycerophosphate (dioctadec-11-enoyl, n-C18:1) | cytosol | 2.7.8.5 | - | -
Phosphatidylglycerol phosphate phosphatase (n-C18:1) | H2O + Phosphatidylglycerophosphate (dioctadec-11-enoyl, n-C18:1) => Phosphatidylglycerol (dioctadec-11-enoyl, n-C18:1) + Phosphate | cytosol | 3.1.3.27 | - | -
Cyclopropane fatty acid synthase (Phosphatidylglycerol, n-C18:0) | 2 S-Adenosyl-L-methionine + Phosphatidylglycerol (dioctadec-11-enoyl, n-C18:1) => 2 S-Adenosyl-L-homocysteine + Cyclopropane phosphatidylglycerol (dioctadec-11,12-cyclo-anoyl, n-C18:0 cyclo) + 2 H+ | cytosol | 2.1.1.79 | - | -
Phosphatidylserine syntase (n-C18:1) | CDP-1,2-dioctadec-11-enoylglycerol + L-Serine => CMP C9H12N3O8P + H+ + Phosphatidylserine (dioctadec-11-enoyl, n-C18:1) | cytosol | 2.7.8.8 | - | -
Phosphatidylserine decarboxylase (n-C18:1) | H+ + Phosphatidylserine (dioctadec-11-enoyl, n-C18:1) => CO2 + Phosphatidylethanolamine (dioctadec-11-enoyl, n-C18:1) | cytosol | 4.1.1.65 | - | -
Glycerophosphodiester phosphodiesterase (Glycerophosphoethanolamine) | Sn-Glycero-3-phosphoethanolamine + H2O => Ethanolamine + Glycerol 3-phosphate + H+ | cytosol | 3.1.4.2, 3.1.4.46 | - | -
Glycerophosphodiester phosphodiesterase (Glycerophosphoserine) | Glycerophosphoserine + H2O => Glycerol 3-phosphate + H+ + L-Serine | cytosol | 3.1.4.46 | - | -
Glycerophosphodiester phosphodiesterase (Glycerophosphoinositol) | Sn-Glycero-3-phospho-1-inositol + H2O => Glycerol 3-phosphate + H+ + Myo-Inositol | cytosol | 3.1.4.44 | - | -
Lysophospholipase L2 (2-acylglycerophosphoglycerol, n-C18:1) | 2-Acyl-sn-glycero-3-phosphoglycerol (n-C18:1) + H2O => Glycerophosphoglycerol + H+ + Octadecenoate (n-C18:1) | cytosol | - | - | -
Glycerophosphodiester phosphodiesterase (Glycerophosphoglycerol) | Glycerophosphoglycerol + H2O => Glycerol 3-phosphate + Glycerol + H+ | cytosol | 3.1.4.46 | - | -
Phosphatidate phosphatase (n-C12:0) | H2O + 1,2-didodecanoyl-sn-glycerol 3-phosphate => 1,2-Diacyl-sn-glycerol (didodecanoyl, n-C12:0) + Phosphate | cytosol | - | - | -
Phosphatidate phosphatase (n-C14:0) | H2O + 1,2-ditetradecanoyl-sn-glycerol 3-phosphate => 1,2-Diacyl-sn-glycerol (ditetradecanoyl, n-C14:0) + Phosphate | cytosol | - | - | -
Phosphatidate phosphatase (n-C14:1) | H2O + 1,2-ditetradec-7-enoyl-sn-glycerol 3-phosphate => 1,2-Diacyl-sn-glycerol (ditetradec-7-enoyl, n-C14:1) + Phosphate | cytosol | - | - | -
Phosphatidate phosphatase (n-C16:0) | H2O + 1,2-dihexadecanoyl-sn-glycerol 3-phosphate => 1,2-Diacyl-sn-glycerol (dihexadecanoyl, n-C16:0) + Phosphate | cytosol | 3.1.3.4 | - | -
Phosphatidate phosphatase (n-C16:1) | H2O + 1,2-dihexadec-9-enoyl-sn-glycerol 3-phosphate => 1,2-Diacyl-sn-glycerol (dihexadec-9-enoyl, n-C16:1) + Phosphate | cytosol | - | - | -
Phosphatidate phosphatase (n-C18:0) | H2O + 1,2-dioctadecanoyl-sn-glycerol 3-phosphate => 1,2-Diacyl-sn-glycerol (dioctadecanoyl, n-C18:0) + Phosphate | cytosol | - | - | -
Phosphatidylglycerol phosphate phosphatase (n-C14:0) | H2O + Phosphatidylglycerophosphate (didodecanoyl, n-C12:0) => Phosphatidylglycerol (didodecanoyl, n-C12:0) + Phosphate | cytosol | 3.1.3.27 | - | -
Phosphatidylglycerol phosphate phosphatase (n-C14:0) | H2O + Phosphatidylglycerophosphate (ditetradecanoyl, n-C14:0) => Phosphatidylglycerol (ditetradecanoyl, n-C14:0) + Phosphate | cytosol | - | - | -
Phosphatidylglycerol phosphate phosphatase (n-C14:1) | H2O + Phosphatidylglycerophosphate (ditetradec-7-enoyl, n-C14:1) => Phosphatidylglycerol (ditetradec-7-enoyl, n-C14:1) + Phosphate | cytosol | - | - | -
Phosphatidylglycerol phosphate phosphatase (n-C16:0) | H2O + Phosphatidylglycerophosphate (dihexadecanoyl, n-C16:0) => Phosphatidylglycerol (dihexadecanoyl, n-C16:0) + Phosphate | cytosol | 3.1.3.27 | - | -
Phosphatidylglycerol phosphate phosphatase (n-C16:1) | H2O + Phosphatidylglycerophosphate (dihexadec-9-enoyl, n-C16:1) => Phosphatidylglycerol (dihexadec-9-enoyl, n-C16:1) + Phosphate | cytosol | 3.1.3.27 | - | -
Phosphatidylglycerol phosphate phosphatase (n-C18:0) | H2O + Phosphatidylglycerophosphate (dioctadecanoyl, n-C18:0) => Phosphatidylglycerol (dioctadecanoyl, n-C18:0) + Phosphate | cytosol | 3.1.3.27 | - | -
Phosphatidylglycerol phosphate phosphatase (periplasm, n-C18:1) | H2O + Phosphatidylglycerophosphate (dioctadec-11-enoyl, n-C18:1) => Phosphatidylglycerol (dioctadec-11-enoyl, n-C18:1) + Phosphate | periplasm | 3.1.3.27 | - | -
Phospholipase A2 (phosphatidylglycerol, n-C18:1) (periplasm) | H2O + Phosphatidylglycerol (dioctadec-11-enoyl, n-C18:1) => 1-Acyl-sn-glycero-3-phosphoglycerol (n-C18:1) + H+ + Octadecenoate (n-C18:1) | periplasm | - | - | -
Lysophospholipase L1 (2-acylglycerophosphoglycerol, n-C18:1) (periplasm) | 1-Acyl-sn-glycero-3-phosphoglycerol (n-C18:1) + H2O => Glycerophosphoglycerol + H+ + Octadecenoate (n-C18:1) | periplasm | - | - | -
Phosphatidylserine decarboxylase (n-C12:0) | H+ + Phosphatidylserine (didodecanoyl, n-C12:0) => CO2 + Phosphatidylethanolamine (didodecanoyl, n-C12:0) | cytosol | 4.1.1.65 | - | -
Phosphatidylserine decarboxylase (n-C14:0) | H+ + Phosphatidylserine (ditetradecanoyl, n-C14:0) => CO2 + Phosphatidylethanolamine (ditetradecanoyl, n-C14:0) | cytosol | - | - | -
Phosphatidylserine decarboxylase (n-C14:1) | H+ + Phosphatidylserine (ditetradec-7-enoyl, n-C14:1) => CO2 + Phosphatidylethanolamine (ditetradec-7-enoyl, n-C14:1) | cytosol | - | - | -
Phosphatidylserine decarboxylase (n-C16:0) | H+ + Phosphatidylserine (dihexadecanoyl, n-C16:0) => CO2 + Phosphatidylethanolamine (dihexadecanoyl, n-C16:0) | cytosol | 4.1.1.65 | - | -
Phosphatidylserine decarboxylase (n-C16:1) | H+ + Phosphatidylserine (dihexadec-9-enoyl, n-C16:1) => CO2 + Phosphatidylethanolamine (dihexadec-9enoyl, n-C16:1) | cytosol | 4.1.1.65 | - | -
Phosphatidylserine decarboxylase (n-C18:0) | H+ + Phosphatidylserine (dioctadecanoyl, n-C18:0) => CO2 + Phosphatidylethanolamine (dioctadecanoyl, n-C18:0) | cytosol | 4.1.1.65 | - | -